One subsystem of AGORA2 Helicobacter pylori Hp A 6, a genome-scale metabolic model of Helicobacter pylori Hp A 6, version 2.01: 6 reactions and 8 genes.
Reactions are grouped by the subsystem they have in other AGORA2 strains.

reaction | equation | compartment | EC | gene rule | PMID
3, 4-Dihydroxyphenylethyleneglycol:NAD+ Oxidoreductase | 3,4-Dihydroxymandelaldehyde + H+ + NADH ⇌ 3,4-Dihydroxyphenylethyleneglycol + NAD+ | cytoplasm | 1.1.1.1 | DV51_RS10150 or DV51_RS04420 | -
Arogenate dehydrogenase (NAD+) | L-Arogenate + NAD+ ⇌ CO2 + NADH + L-tyrosine | cytoplasm | 1.3.1.43 | 992052.3.1470_24.peg | -
Tyrosine Transaminase | 2-Oxoglutarate + L-tyrosine ⇌ 3-(4-hydroxyphenyl)pyruvate + L-glutamate | cytoplasm | 2.6.1.1, 2.6.1.5, 2.6.1.57, 2.6.1.9 | 992052.3.710_21.peg | -
prephenate dehydrogenase | NAD+ + Prephenate → 3-(4-hydroxyphenyl)pyruvate + CO2 + NADH | cytoplasm | 1.3.1.12 | 992052.3.1470_24.peg | -
PrephenateNADP+ oxidoreductase(decarboxylating) | NADP+ + Prephenate → 3-(4-hydroxyphenyl)pyruvate + CO2 + NADPH | cytoplasm | 1.3.1.13 | DV51_RS09460 or WP_000643456.1 | -
ATP:[protein]-L-tyrosine O-phosphotransferase (receptor-type) | ATP + H+ + Protein tyrosine ⇌ Protein Tyrosine Phosphate + ADP | cytoplasm | - | WP_000960365.1 or WP_001168595.1 | -

Genes: DV51_RS10150, DV51_RS04420, 992052.3.1470_24.peg, DV51_RS09460, WP_000643456.1, WP_000960365.1, WP_001168595.1, 992052.3.710_21.peg

Subsystem: Tyrosine metabolism